One subsystem of KBase model GCF_000189775.2, a genome-scale metabolic model of Thermoanaerobacterium xylanolyticum LX-11: 7 reactions and 8 genes.
The model file names no subsystems; reactions are grouped by the subsystem or pathway that their identifiers have in BiGG, VMH, KEGG or MetaCyc, so a group may be only a fragment of its pathway.

1. oxaloacetate carboxy-lyase (pyruvate-forming), EC 1.1.1.38, 1.1.1.40, 4.1.1.112
   Oxaloacetate + H+ → CO2 + Pyruvate  (cytosol)
   Genes: THEXY_RS08265

2. (S)-Lactate:ferricytochrome-c 2-oxidoreductase, EC 1.1.2.3
   2 Cytochrome c3+ + L-Lactate ⇌ Pyruvate + 2 H+ + 2 Cytochrome c2+  (cytosol)
   Genes: THEXY_RS10445

3. ATP:pyruvate,phosphate phosphotransferase, EC 2.7.9.1
   ATP + Phosphate + Pyruvate ⇌ PPi + AMP + Phosphoenolpyruvate + 2 H+  (cytosol)
   Genes: THEXY_RS07625

4. Acetyl-CoA:formate C-acetyltransferase, EC 2.3.1.54
   Acetyl-CoA + Formate ⇌ CoA + Pyruvate  (cytosol)
   Genes: THEXY_RS00360 or THEXY_RS00365

5. Acetyl phosphate phosphohydrolase, EC 3.6.1.7
   H2O + Acetylphosphate → Phosphate + Acetate + H+  (cytosol)
   Genes: THEXY_RS04190

6. (S)-Malate:NADP+ oxidoreductase(oxaloacetate-decarboxylating), EC 1.1.1.40
   NADP + L-Malate → NADPH + CO2 + Pyruvate  (cytosol)
   Genes: THEXY_RS01550

7. (R)-S-Lactoylglutathione hydrolase, EC 3.1.2.6
   H2O + (R)-S-Lactoylglutathione → GSH + H+ + D-Lactate  (cytosol)
   Genes: THEXY_RS07235

Subsystem: Pyruvate metabolism